One subsystem of Nostoc-punctiforme (paromita98/RECONSTRUCTION-OF-GENOME-SCALE-METABOLIC-MODEL), a genome-scale metabolic model of Nostoc punctiforme: 58 reactions and 10 genes.

- H+ + L-Alanine + Pimeloyl-CoA => CO2 + CoA + 8-Amino-7-oxononanoate in the cytosol. 6-Carboxyhexanoyl-CoA:L-alanine C-carboxyhexanoyltransferase (decarboxylating) (EC 2.3.1.47), encoded by NC_010628_1_4489478_4488339. KEGG R03210; MetaNetX MNXR95854.
- H+ + NADH + (2E)-Dodecenoyl-[acp] => NAD + Dodecanoyl-ACP in the cytosol. Dodecanoyl-[acyl-carrier protein]:malonyl-CoA C-acyltransferase(decarboxylating, oxoacyl- and enoyl-reducing) (EC 2.3.1.86), encoded by NC_010628_1_2510879_2509419 or NC_010628_1_6814523_6813759 or NC_010628_1_7824676_7826193. KEGG R04724; MetaNetX MNXR109080.
- H+ + Dodecanoyl-ACP + Malonyl-acyl-carrierprotein- => CO2 + 3-oxotetradecanoyl-acp + ACP in the cytosol. dodecanoyl-[acyl-carrier-protein]:malonyl-[acyl-carrier-protein] C-acyltransferase (decarboxylating) (EC 2.3.1.179, 2.3.1.41), encoded by NC_010628_1_144426_145388 or NC_010628_1_2510879_2509419 or NC_010628_1_2513882_2512920 or NC_010628_1_2515293_2514070 or NC_010628_1_4586763_4587887 or NC_010628_1_5668070_5666844 or NC_010628_1_7824676_7826193. KEGG R04726; MetaNetX MNXR109082.
- NADP + HMA <=> H+ + NADPH + 3-oxotetradecanoyl-acp in the cytosol. (3R)-3-Hydroxytetradecanoyl-[acyl-carrier-protein]:NADP+ oxidoreductase (EC 2.3.1.86), encoded by NC_010628_1_2510879_2509419 or NC_010628_1_2895651_2896391 or NC_010628_1_7824676_7826193. KEGG R04566; MetaNetX MNXR94944.
- (R)-3-Hydroxybutanoyl-[acyl-carrier protein] => H2O + But-2-enoyl-[acyl-carrier protein] in the cytosol. (3R)-3-Hydroxybutanoyl-[acyl-carrier-protein] hydro-lyase (EC 4.2.1.59, 4.2.1.58, 4.2.1.60, 4.2.1.61), no gene assigned. KEGG R04428; MetaNetX MNXR94886.
- H+ + NADH + But-2-enoyl-[acyl-carrier protein] => NAD + Butyryl-ACP in the cytosol. Butyryl-[acyl-carrier protein]:malonyl-CoA C-acyltransferase(decarboxylating, oxoacyl- and enoyl-reducing) (EC 2.3.1.86), encoded by NC_010628_1_2510879_2509419 or NC_010628_1_6814523_6813759 or NC_010628_1_7824676_7826193. KEGG R04429; MetaNetX MNXR108883.
- H+ + Butyryl-ACP + Malonyl-acyl-carrierprotein- => CO2 + 3-Oxohexanoyl-[acp] + ACP in the cytosol. butyryl-[acyl-carrier protein]:malonyl-[acyl-carrier-protein] C-acyltransferase (decarboxylating) (EC 2.3.1.179, 2.3.1.41), encoded by NC_010628_1_144426_145388 or NC_010628_1_2510879_2509419 or NC_010628_1_2513882_2512920 or NC_010628_1_2515293_2514070 or NC_010628_1_4586763_4587887 or NC_010628_1_5668070_5666844 or NC_010628_1_7824676_7826193. KEGG R04952; MetaNetX MNXR109245.
- NADP + D-3-Hydroxyhexanoyl-[acp] <=> H+ + NADPH + 3-Oxohexanoyl-[acp] in the cytosol. (3R)-3-Hydroxyhexanoyl-[acyl-carrier-protein]:NADP+ oxidoreductase (EC 2.3.1.86), encoded by NC_010628_1_2510879_2509419 or NC_010628_1_2895651_2896391 or NC_010628_1_7824676_7826193. KEGG R04953; MetaNetX MNXR94952.
- (R)-3-Hydroxyacyl-[acyl-carrier protein] <=> H2O + But-2-enoyl-[acyl-carrier protein] in the cytosol. 3-hydroxyacyl-[acyl-carrier-protein] dehydratase (n-C4:0) (EC 4.2.1.59, 4.2.1.58, 4.2.1.60, 4.2.1.61), no gene assigned.
- D-3-Hydroxyhexanoyl-[acp] <=> H2O + (2E)-Hexenoyl-[acp] in the cytosol. (3R)-3-Hydroxybutanoyl-[acyl-carrier-protein] hydro-lyase (EC 2.3.1.86), encoded by NC_010628_1_2510879_2509419 or NC_010628_1_7824676_7826193. KEGG R04954; MetaNetX MNXR94887.
- H+ + NADH + (2E)-Hexenoyl-[acp] => NAD + Hexanoyl-ACP in the cytosol. Hexanoyl-[acyl-carrier protein]:malonyl-CoA C-acyltransferase(decarboxylating, oxoacyl- and enoyl-reducing) (EC 2.3.1.86), encoded by NC_010628_1_2510879_2509419 or NC_010628_1_6814523_6813759 or NC_010628_1_7824676_7826193. KEGG R04955; MetaNetX MNXR109246.
- H+ + Hexanoyl-ACP + Malonyl-acyl-carrierprotein- => CO2 + 3-oxooctanoyl-acp + ACP in the cytosol. hexanoyl-[acyl-carrier protein]:malonyl-[acyl-carrier-protein] C-acyltransferase (decarboxylating) (EC 2.3.1.179, 2.3.1.41), encoded by NC_010628_1_144426_145388 or NC_010628_1_2510879_2509419 or NC_010628_1_2513882_2512920 or NC_010628_1_2515293_2514070 or NC_010628_1_4586763_4587887 or NC_010628_1_5668070_5666844 or NC_010628_1_7824676_7826193. KEGG R04957; MetaNetX MNXR109248.
- NADP + (R)-3-Hydroxyoctanoyl-[acyl-carrier protein] <=> H+ + NADPH + 3-oxooctanoyl-acp in the cytosol. (3R)-3-Hydroxyoctanoyl-[acyl-carrier-protein]:NADP+ oxidoreductase (EC 2.3.1.86), encoded by NC_010628_1_2510879_2509419 or NC_010628_1_2895651_2896391 or NC_010628_1_7824676_7826193. KEGG R04536; MetaNetX MNXR94953.
- R-3-hydroxypalmitoyl-acyl-carrierprotein- <=> H2O + (2E)-Hexadecenoyl-[acp] in the cytosol. (3R)-3-Hydroxypalmitoyl-[acyl-carrier-protein] hydro-lyase (EC 2.3.1.86), encoded by NC_010628_1_2510879_2509419 or NC_010628_1_7824676_7826193. KEGG R04544; MetaNetX MNXR94881.
- H+ + NADH + (2E)-Hexadecenoyl-[acp] => NAD + hexadecanoyl-acp in the cytosol. Hexadecanoyl-[acyl-carrier protein]:malonyl-CoA C-acyltransferase(decarboxylating, oxoacyl- and enoyl-reducing) (EC 2.3.1.86), encoded by NC_010628_1_2510879_2509419 or NC_010628_1_6814523_6813759 or NC_010628_1_7824676_7826193. KEGG R04969; MetaNetX MNXR109258.
- H+ + NADH + (2E)-Hexadecenoyl-[acp] => NAD + Palmitoyl-ACP in the cytosol. trans hexadecenoyl-[acp] reductase (EC 1.3.1.9), encoded by NC_010628_1_6814523_6813759.
- H+ + Malonyl-acyl-carrierprotein- + Palmitoyl-ACP => CO2 + ACP + 3-Oxooctadecanoyl-[acyl-carrier protein] in the cytosol. 3-oxoacyl-[acyl-carrier-protein] synthase (n-C18:0) (EC 2.3.1.179, 2.3.1.41), encoded by NC_010628_1_2515293_2514070 or NC_010628_1_4586763_4587887 or NC_010628_1_5668070_5666844.
- H+ + NADPH + 3-Oxooctadecanoyl-[acyl-carrier protein] <=> NADP + R-3-Hydroxyoctadecanoyl-acyl-carrierprotein- in the cytosol. 3-oxoacyl-[acyl-carrier-protein] reductase (n-C18:0) (EC 1.1.1.100), encoded by NC_010628_1_2895651_2896391.
- R-3-Hydroxyoctadecanoyl-acyl-carrierprotein- => H2O + trans-octadec-2-enoyl-[acyl-carrier protein] in the cytosol. 3-hydroxyacyl-[acyl-carrier-protein] dehydratase (n-C18:0) (EC 4.2.1.59, 4.2.1.58, 4.2.1.60, 4.2.1.61), no gene assigned. KEGG R07764; MetaNetX MNXR94883.
- (R)-3-Hydroxyoctanoyl-[acyl-carrier protein] => H2O + (2E)-Octenoyl-[acp] in the cytosol. (3R)-3-Hydroxybutanoyl-[acyl-carrier-protein] hydro-lyase (EC 2.3.1.86), encoded by NC_010628_1_2510879_2509419 or NC_010628_1_7824676_7826193. KEGG R04537; MetaNetX MNXR94888.
- H+ + NADH + (2E)-Octenoyl-[acp] => NAD + Octanoyl-ACP in the cytosol. Octanoyl-[acyl-carrier protein]:malonyl-CoA C-acyltransferase(decarboxylating, oxoacyl- and enoyl-reducing) (EC 2.3.1.86), encoded by NC_010628_1_2510879_2509419 or NC_010628_1_6814523_6813759 or NC_010628_1_7824676_7826193. KEGG R04958; MetaNetX MNXR109249.
- H+ + Octanoyl-ACP + Malonyl-acyl-carrierprotein- => CO2 + 3-oxodecanoyl-acp + ACP in the cytosol. Octanoyl-[acyl-carrier protein]:malonyl-[acyl-carrier-protein] C-acyltransferase (decarboxylating) (EC 2.3.1.179, 2.3.1.41), encoded by NC_010628_1_144426_145388 or NC_010628_1_2510879_2509419 or NC_010628_1_2513882_2512920 or NC_010628_1_2515293_2514070 or NC_010628_1_4586763_4587887 or NC_010628_1_5668070_5666844 or NC_010628_1_7824676_7826193. KEGG R04960; MetaNetX MNXR109251.
- H+ + NADPH + 3-oxodecanoyl-acp => NADP + (R)-3-Hydroxydecanoyl-[acyl-carrier protein] in the cytosol. (3R)-3-Hydroxydecanoyl-[acyl-carrier-protein]:NADP+ oxidoreductase (EC 2.3.1.86), encoded by NC_010628_1_2510879_2509419 or NC_010628_1_2895651_2896391 or NC_010628_1_7824676_7826193. KEGG R04534; MetaNetX MNXR94941.
- (R)-3-Hydroxydecanoyl-[acyl-carrier protein] <=> H2O + (2E)-Decenoyl-[acp] in the cytosol. (3R)-3-Hydroxybutanoyl-[acyl-carrier-protein] hydro-lyase (EC 2.3.1.86), encoded by NC_010628_1_2510879_2509419 or NC_010628_1_7824676_7826193. KEGG R04535; MetaNetX MNXR94876.
- H+ + NADH + (2E)-Decenoyl-[acp] => NAD + Decanoyl-ACP in the cytosol. Decanoyl-[acyl-carrier protein]:malonyl-CoA C-acyltransferase(decarboxylating, oxoacyl- and enoyl-reducing) (EC 2.3.1.86), encoded by NC_010628_1_2510879_2509419 or NC_010628_1_6814523_6813759 or NC_010628_1_7824676_7826193. KEGG R04961; MetaNetX MNXR109252.
- H+ + Decanoyl-ACP + Malonyl-acyl-carrierprotein- => CO2 + 3-oxododecanoyl-acp + ACP in the cytosol. Decanoyl-[acyl-carrier protein]:malonyl-[acyl-carrier-protein] C-acyltransferase (decarboxylating) (EC 2.3.1.179, 2.3.1.41), encoded by NC_010628_1_144426_145388 or NC_010628_1_2510879_2509419 or NC_010628_1_2513882_2512920 or NC_010628_1_2515293_2514070 or NC_010628_1_4586763_4587887 or NC_010628_1_5668070_5666844 or NC_010628_1_7824676_7826193. KEGG R04963; MetaNetX MNXR109254.
- NADP + D-3-Hydroxydodecanoyl-[acp] <=> H+ + NADPH + 3-oxododecanoyl-acp in the cytosol. (3R)-3-Hydroxydodecanoyl-[acyl-carrier-protein]:NADP+ oxidoreductase (EC 2.3.1.86), encoded by NC_010628_1_2510879_2509419 or NC_010628_1_2895651_2896391 or NC_010628_1_7824676_7826193. KEGG R04964; MetaNetX MNXR94942.
- HMA <=> H2O + (2E)-Tetradecenoyl-[acp] in the cytosol. (3R)-3-Hydroxypalmitoyl-[acyl-carrier-protein] hydro-lyase (EC 2.3.1.86), encoded by NC_010628_1_2510879_2509419 or NC_010628_1_7824676_7826193. KEGG R04568; MetaNetX MNXR94879.
- H+ + NADH + (2E)-Tetradecenoyl-[acp] => NAD + Myristoyl-ACP in the cytosol. Tetradecanoyl-[acyl-carrier protein]:malonyl-CoA C-acyltransferase(decarboxylating, oxoacyl- and enoyl-reducing) (EC 2.3.1.86), encoded by NC_010628_1_2510879_2509419 or NC_010628_1_6814523_6813759 or NC_010628_1_7824676_7826193. KEGG R04966; MetaNetX MNXR109255.
- H+ + Myristoyl-ACP + Malonyl-acyl-carrierprotein- => CO2 + 3-oxohexadecanoyl-acp + ACP in the cytosol. Tetradecanoyl-[acyl-carrier protein]:malonyl-[acyl-carrier-protein] C-acyltransferase (decarboxylating) (EC 2.3.1.179, 2.3.1.41), encoded by NC_010628_1_144426_145388 or NC_010628_1_2510879_2509419 or NC_010628_1_2513882_2512920 or NC_010628_1_2515293_2514070 or NC_010628_1_4586763_4587887 or NC_010628_1_5668070_5666844 or NC_010628_1_7824676_7826193. KEGG R04968; MetaNetX MNXR109257.
- NADP + R-3-hydroxypalmitoyl-acyl-carrierprotein- <=> H+ + NADPH + 3-oxohexadecanoyl-acp in the cytosol. (3R)-3-Hydroxypalmitoyl-[acyl-carrier-protein]:NADP+ oxidoreductase (EC 2.3.1.86), encoded by NC_010628_1_2510879_2509419 or NC_010628_1_2895651_2896391 or NC_010628_1_7824676_7826193. KEGG R04543; MetaNetX MNXR94946.
- NADP + (R)-3-Hydroxybutanoyl-[acyl-carrier protein] <=> H+ + NADPH + Acetoacetyl-ACP in the cytosol. (3R)-3-Hydroxybutanoyl-[acyl-carrier protein]:NADP+ oxidoreductase (EC 2.3.1.86), encoded by NC_010628_1_2510879_2509419 or NC_010628_1_2895651_2896391 or NC_010628_1_7824676_7826193. KEGG R04533; MetaNetX MNXR94951.
- H+ + NADH + trans-2,3-Dehydroacyl-[acyl-carrier protein] => NAD + Acyl-[acyl-carrier protein] in the cytosol. acyl-[acyl-carrier-protein]:NAD+ oxidoreductase (EC 1.3.1.9), encoded by NC_010628_1_6814523_6813759. KEGG R01403; MetaNetX MNXR106970.
- R-3-hydroxypalmitoyl-acyl-carrierprotein- <=> H2O + 2-Hexadecenoyl-[acyl-carrier protein] in the cytosol. (3R)-3-Hydroxypalmitoyl-[acyl-carrier protein] hydro-lyase (EC 4.2.1.59, 4.2.1.58, 4.2.1.60, 4.2.1.61), no gene assigned.
- H+ + NADH + (2E)-Octadecenoyl-[acp] => NAD + Stearoyl-[acyl-carrier protein] in the cytosol. rxn07579 (EC 1.3.1.9), encoded by NC_010628_1_6814523_6813759. KEGG R07765; MetaNetX MNXR111353.
- H+ + Malonyl-acyl-carrierprotein- + cis-dec-3-enoyl-[acyl-carrier protein] => CO2 + ACP + 3-oxo-cis-dodec-5-enoyl-[acyl-carrier protein] in the cytosol. 3-oxoacyl-[acyl-carrier-protein] synthase (n-C12:1) (EC 2.3.1.179, 2.3.1.41), encoded by NC_010628_1_2515293_2514070 or NC_010628_1_4586763_4587887 or NC_010628_1_5668070_5666844.
- H+ + NADPH + 3-oxo-cis-dodec-5-enoyl-[acyl-carrier protein] <=> NADP + (R)-3-hydroxy-cis-dodec-5-enoyl-[acyl-carrier protein] in the cytosol. 3-oxoacyl-[acyl-carrier-protein] reductase (n-C12:1) (EC 1.1.1.100), encoded by NC_010628_1_2895651_2896391.
- (R)-3-hydroxy-cis-dodec-5-enoyl-[acyl-carrier protein] => H2O + trans-3-cis-5-dodecenoyl-[acyl-carrier protein] in the cytosol. 3-hydroxyacyl-[acyl-carrier-protein] dehydratase (n-C12:1) (EC 4.2.1.59, 4.2.1.58, 4.2.1.60, 4.2.1.61), no gene assigned.
- H+ + NADH + trans-3-cis-5-dodecenoyl-[acyl-carrier protein] <=> NAD + cis-dodec-5-enoyl-[acyl-carrier protein] in the cytosol. enoyl-[acyl-carrier-protein] reductase (NADH) (n-C12:1) (EC 1.3.1.9), encoded by NC_010628_1_6814523_6813759.
- H+ + Malonyl-acyl-carrierprotein- + cis-dodec-5-enoyl-[acyl-carrier protein] => CO2 + ACP + 3-oxo-cis-myristol-7-eoyl-[acyl-carrier protein] in the cytosol. 3-oxoacyl-[acyl-carrier-protein] synthase (n-C14:1) (EC 2.3.1.179, 2.3.1.41), encoded by NC_010628_1_2515293_2514070 or NC_010628_1_4586763_4587887 or NC_010628_1_5668070_5666844.
- H+ + NADPH + 3-oxo-cis-myristol-7-eoyl-[acyl-carrier protein] <=> NADP + (R)-3-hydroxy-cis-myristol-7-eoyl-[acyl-carrier protein] in the cytosol. 3-oxoacyl-[acyl-carrier-protein] reductase (n-C14:1) (EC 1.1.1.100), encoded by NC_010628_1_2895651_2896391.
- (R)-3-hydroxy-cis-myristol-7-eoyl-[acyl-carrier protein] => H2O + trans-3-cis-7-myristoleoyl-[acyl-carrier protein] in the cytosol. 3-hydroxyacyl-[acyl-carrier-protein] dehydratase (n-C14:1) (EC 4.2.1.59, 4.2.1.58, 4.2.1.60, 4.2.1.61), no gene assigned.
- H+ + NADH + trans-3-cis-7-myristoleoyl-[acyl-carrier protein] <=> NAD + Tetradecenoyl-ACP in the cytosol. enoyl-[acyl-carrier-protein] reductase (NADH) (n-C14:1) (EC 1.3.1.9), encoded by NC_010628_1_6814523_6813759.
- H+ + Malonyl-acyl-carrierprotein- + Tetradecenoyl-ACP => CO2 + ACP + 3-oxo-cis-palm-9-eoyl-[acyl-carrier protein] in the cytosol. 3-oxoacyl-[acyl-carrier-protein] synthase (n-C16:1) (EC 2.3.1.179, 2.3.1.41), encoded by NC_010628_1_2515293_2514070 or NC_010628_1_4586763_4587887 or NC_010628_1_5668070_5666844.
- H+ + NADPH + 3-oxo-cis-palm-9-eoyl-[acyl-carrier protein] <=> NADP + (R)-3-hydroxy-cis-palm-9-eoyl-[acyl-carrier protein] in the cytosol. 3-oxoacyl-[acyl-carrier-protein] reductase (n-C16:1) (EC 1.1.1.100), encoded by NC_010628_1_2895651_2896391.
- (R)-3-hydroxy-cis-palm-9-eoyl-[acyl-carrier protein] => H2O + trans-3-cis-9-palmitoleoyl-[acyl-carrier protein] in the cytosol. 3-hydroxyacyl-[acyl-carrier-protein] dehydratase (n-C16:1) (EC 4.2.1.59, 4.2.1.58, 4.2.1.60, 4.2.1.61), no gene assigned.
- H+ + NADH + trans-3-cis-9-palmitoleoyl-[acyl-carrier protein] <=> NAD + Hexadecenoyl-ACP in the cytosol. enoyl-[acyl-carrier-protein] reductase (NADH) (n-C16:1) (EC 1.3.1.9), encoded by NC_010628_1_6814523_6813759.
- H+ + Malonyl-acyl-carrierprotein- + Hexadecenoyl-ACP => CO2 + ACP + 3-oxo-cis-vacc-11-enoyl-[acyl-carrier protein] in the cytosol. 3-oxoacyl-[acyl-carrier-protein] synthase (n-C18:1) (EC 2.3.1.179, 2.3.1.41), encoded by NC_010628_1_2515293_2514070 or NC_010628_1_4586763_4587887 or NC_010628_1_5668070_5666844.
- H+ + NADPH + 3-oxo-cis-vacc-11-enoyl-[acyl-carrier protein] <=> NADP + (R)-3-hydroxy-cis-vacc-11-enoyl-[acyl-carrier protein] in the cytosol. 3-oxoacyl-[acyl-carrier-protein] reductase (n-C18:1) (EC 1.1.1.100), encoded by NC_010628_1_2895651_2896391.
- (R)-3-hydroxy-cis-vacc-11-enoyl-[acyl-carrier protein] => H2O + trans-3-cis-11-vacceoyl-[acyl-carrier protein] in the cytosol. 3-hydroxyacyl-[acyl-carrier-protein] dehydratase (n-C18:1) (EC 4.2.1.59, 4.2.1.58, 4.2.1.60, 4.2.1.61), no gene assigned.
- H+ + NADH + trans-3-cis-11-vacceoyl-[acyl-carrier protein] <=> NAD + Octadecenoyl-ACP in the cytosol. enoyl-[acyl-carrier-protein] reductase (NADH) (n-C18:1) (EC 1.3.1.9), encoded by NC_010628_1_6814523_6813759.
- 12 H+ + 8 NADPH + 4 Malonyl-acyl-carrierprotein- + Iso-C6:0 ACP => 4 H2O + 4 CO2 + 8 NADP + 4 ACP + Iso-C14:0 ACP in the cytosol. b-ketoacyl synthetase (Iso-C14:0) (EC 2.3.1.179, 2.3.1.41), encoded by NC_010628_1_2515293_2514070 or NC_010628_1_4586763_4587887 or NC_010628_1_5668070_5666844.
- 12 H+ + 8 NADPH + 4 Malonyl-acyl-carrierprotein- + Iso-C7:0 ACP => 4 H2O + 4 CO2 + 8 NADP + 4 ACP + iso-C15:0 ACP in the cytosol. b-ketoacyl synthetase (Iso-C15:0) (EC 2.3.1.179, 2.3.1.41), encoded by NC_010628_1_2515293_2514070 or NC_010628_1_4586763_4587887 or NC_010628_1_5668070_5666844.
- 15 H+ + 10 NADPH + 5 Malonyl-acyl-carrierprotein- + Fatty Acid (n-C5:0 ACP) => 5 H2O + 5 CO2 + 10 NADP + 5 ACP + pentadecanoyl-ACP (n-C15:0ACP) in the cytosol. b-ketoacyl synthetase (C15:0) (EC 2.3.1.179, 2.3.1.41), encoded by NC_010628_1_2515293_2514070 or NC_010628_1_4586763_4587887 or NC_010628_1_5668070_5666844.
- 15 H+ + 10 NADPH + 5 Malonyl-acyl-carrierprotein- + Iso-C6:0 ACP => 5 H2O + 5 CO2 + 10 NADP + 5 ACP + Iso-C16:0 ACP in the cytosol. b-ketoacyl synthetase (Iso-C16:0) (EC 2.3.1.179, 2.3.1.41), encoded by NC_010628_1_2515293_2514070 or NC_010628_1_4586763_4587887 or NC_010628_1_5668070_5666844.
- 18 H+ + 12 NADPH + 6 Malonyl-acyl-carrierprotein- + Fatty Acid (n-C5:0 ACP) => 6 H2O + 6 CO2 + 12 NADP + 6 ACP + heptadecanoyl-ACP (n-C17:0ACP) in the cytosol. b-ketoacyl synthetase (C17:0) (EC 2.3.1.179, 2.3.1.41), encoded by NC_010628_1_2515293_2514070 or NC_010628_1_4586763_4587887 or NC_010628_1_5668070_5666844.
- H+ + Malonyl-acyl-carrierprotein- => CO2 + Acetyl-ACP in the cytosol. MALONYL-ACPDECARBOX-RXN (EC 2.3.1.179, 2.3.1.41), encoded by NC_010628_1_2515293_2514070 or NC_010628_1_4586763_4587887 or NC_010628_1_5668070_5666844.
- H+ + Malonyl-acyl-carrierprotein- + Acetyl-ACP => CO2 + Acetoacetyl-ACP + ACP in the cytosol. Acyl-[acyl-carrier-protein]:malonyl-[acyl-carrier-protein] C-acyltransferase (decarboxylating) (EC 2.3.1.179, 2.3.1.41), encoded by NC_010628_1_144426_145388 or NC_010628_1_2510879_2509419 or NC_010628_1_2513882_2512920 or NC_010628_1_2515293_2514070 or NC_010628_1_4586763_4587887 or NC_010628_1_5668070_5666844 or NC_010628_1_7824676_7826193. KEGG R04355; MetaNetX MNXR100912.

Subsystem: 8-amino-7-oxononanoate biosynthesis I